One subsystem of Generated from BioCyc Pathway/Genome Database (eriwitt/HelpColForPTools), a genome-scale metabolic model of an organism or community that the file does not name: 15 reactions and 5 genes.

reaction | equation | compartment | EC | gene rule | PMID
ENOYL-ACP-REDUCT-NADH-RXN-POLYMER-INST-Saturated-Fatty-Acyl-ACPs-C0-H0/NAD//Crotonyl-ACPs/NADH/PROTON.76. | a (2E)-but-2-enoyl-[acp] + NADH + H+ -> POLYMER-INST-Saturated-Fatty-Acyl-ACPs-C0-H0 + NAD+ | CCO-CYTOSOL | 1.3.1.9 | Swol_1852 | -
3-OXOACYL-ACP-SYNTH-RXN-POLYMER-INST-Saturated-Fatty-Acyl-ACPs-C0-H0/MALONYL-ACP/PROTON//3-oxo-hexanoyl-ACPs/CARBON-DIOXIDE/ACP.104. | POLYMER-INST-Saturated-Fatty-Acyl-ACPs-C0-H0 + a malonyl-[acp] + H+ -> a 3-oxohexanoyl-[acp] + CO2 + a soluble [acyl-carrier protein] | CCO-CYTOSOL | 2.3.1.41, 2.3.1.85, 2.3.1.86, 2.3.1.179 | (Swol_1848) or (Swol_1853) | -
ENOYL-ACP-REDUCT-NADPH-RXN-POLYMER-INST-Saturated-Fatty-Acyl-ACPs-C0-H0/NADP//NADPH/Crotonyl-ACPs/PROTON.78. | NADPH + a (2E)-but-2-enoyl-[acp] + H+ -> POLYMER-INST-Saturated-Fatty-Acyl-ACPs-C0-H0 + NADP+ | CCO-CYTOSOL | 1.3.1.10, 1.3.1.39, 1.3.1.104, 2.3.1.85, 2.3.1.86 | Swol_1850 | -
ENOYL-ACP-REDUCT-NADPH-RXN-Hexanoyl-ACPs/NADP//NADPH/Hex-2-enoyl-ACPs/PROTON.50. | NADPH + a (2E)-hex-2-enoyl-[acp] + H+ -> a hexanoyl-[acp] + NADP+ | CCO-CYTOSOL | 1.3.1.10, 1.3.1.39, 1.3.1.104, 2.3.1.85, 2.3.1.86 | Swol_1850 | -
ENOYL-ACP-REDUCT-NADPH-RXN-Octanoyl-ACPs/NADP//NADPH/2-Octenoyl-ACPs/PROTON.49. | NADPH + a (2E)-oct-2-enoyl-[acp] + H+ -> an octanoyl-[acp] + NADP+ | CCO-CYTOSOL | 1.3.1.10, 1.3.1.39, 1.3.1.104, 2.3.1.85, 2.3.1.86 | Swol_1850 | -
3-OXOACYL-ACP-SYNTH-RXN-Octanoyl-ACPs/MALONYL-ACP/PROTON//POLYMER-INST-B-KETOACYL-ACP-C6-H12/CARBON-DIOXIDE/ACP.88. | an octanoyl-[acp] + a malonyl-[acp] + H+ -> POLYMER-INST-B-KETOACYL-ACP-C6-H12 + CO2 + a soluble [acyl-carrier protein] | CCO-CYTOSOL | 2.3.1.41, 2.3.1.85, 2.3.1.86, 2.3.1.179 | (Swol_1848) or (Swol_1853) | -
3-OXOACYL-ACP-REDUCT-RXN-Beta-hydroxydecanoyl-ACPs/NADP//POLYMER-INST-B-KETOACYL-ACP-C6-H12/NADPH/PROTON.80. | POLYMER-INST-B-KETOACYL-ACP-C6-H12 + NADPH + H+ -> a (3R)-3-hydroxydecanoyl-[acp] + NADP+ | CCO-CYTOSOL | 1.1.1.100, 2.3.1.85, 2.3.1.86 | (Swol_1850) or (Swol_1910) | -
ENOYL-ACP-REDUCT-NADPH-RXN-Decanoyl-ACPs/NADP//NADPH/Trans-D2-decenoyl-ACPs/PROTON.56. | NADPH + a (2E)-dec-2-enoyl-[acp] + H+ -> a decanoyl-[acp] + NADP+ | CCO-CYTOSOL | 1.3.1.10, 1.3.1.39, 1.3.1.104, 2.3.1.85, 2.3.1.86 | Swol_1850 | -
ENOYL-ACP-REDUCT-NADPH-RXN-Dodecanoyl-ACPs/NADP//NADPH/Dodec-2-enoyl-ACPs/PROTON.54. | NADPH + a (2E)-dodec-2-enoyl-[acp] + H+ -> a dodecanoyl-[acp] + NADP+ | CCO-CYTOSOL | 1.3.1.10, 1.3.1.39, 1.3.1.104, 2.3.1.85, 2.3.1.86 | Swol_1850 | -
ENOYL-ACP-REDUCT-NADPH-RXN-Myristoyl-ACPs/NADP//NADPH/Tetradec-2-enoyl-ACPs/PROTON.56. | NADPH + a (2E)-tetradec-2-enoyl-[acp] + H+ -> a myristoyl-[acp] + NADP+ | CCO-CYTOSOL | 1.3.1.10, 1.3.1.39, 1.3.1.104, 2.3.1.85, 2.3.1.86 | Swol_1850 | -
ENOYL-ACP-REDUCT-NADPH-RXN-Palmitoyl-ACPs/NADP//NADPH/2-Hexadecenoyl-ACPs/PROTON.54. | NADPH + a (2E)-hexadec-2-enoyl-[acp] + H+ -> a palmitoyl-[acp] + NADP+ | CCO-CYTOSOL | 1.3.1.10, 1.3.1.39, 1.3.1.104, 2.3.1.85, 2.3.1.86 | Swol_1850 | -
ENOYL-ACP-REDUCT-NADPH-RXN-Stearoyl-ACPs/NADP//NADPH/Octadec-2-enoyl-ACPs/PROTON.54. | NADPH + a (2E)-octadec-2-enoyl-[acp] + H+ -> a stearoyl-[acp] + NADP+ | CCO-CYTOSOL | 1.3.1.10, 1.3.1.39, 1.3.1.104, 2.3.1.85, 2.3.1.86 | Swol_1850 | -
3-OXOACYL-ACP-SYNTH-RXN-Stearoyl-ACPs/MALONYL-ACP/PROTON//3-oxo-arachidoyl-ACPs/CARBON-DIOXIDE/ACP.75. | a stearoyl-[acp] + a malonyl-[acp] + H+ -> a 3-oxoicosanoyl-[acp] + CO2 + a soluble [acyl-carrier protein] | CCO-CYTOSOL | 2.3.1.41, 2.3.1.85, 2.3.1.86, 2.3.1.179 | (Swol_1848) or (Swol_1853) | -
ENOYL-ACP-REDUCT-NADPH-RXN-Arachidoyl-ACPs/NADP//NADPH/trans-delta2-arachidoyl-ACPs/PROTON.64. | NADPH + a (2E)-icos-2-enoyl-[acp] + H+ -> an arachidoyl-[acp] + NADP+ | CCO-CYTOSOL | 1.3.1.10, 1.3.1.39, 1.3.1.104, 2.3.1.85, 2.3.1.86 | Swol_1850 | -
3-OXOACYL-ACP-SYNTH-RXN-Arachidoyl-ACPs/MALONYL-ACP/PROTON//3-oxo-behenoyl-ACPs/CARBON-DIOXIDE/ACP.75. | an arachidoyl-[acp] + a malonyl-[acp] + H+ -> a 3-oxodocosanoyl-[acp] + CO2 + a soluble [acyl-carrier protein] | CCO-CYTOSOL | 2.3.1.41, 2.3.1.85, 2.3.1.86, 2.3.1.179 | (Swol_1848) or (Swol_1853) | -

Genes: Swol_1848, Swol_1853, Swol_1852, Swol_1850, Swol_1910

Subsystem: fatty acid elongation -- saturated